# Valine, leucine and isoleucine degradation - Helicobacter pylori ELS37
KEGG pathway hpe00280
Organism: Helicobacter pylori ELS37 (Prokaryotes > Bacteria > Campylobacterota > Helicobacter)
Projected from a reference pathway through KEGG orthologs, so not all of it need apply to this organism.
Class: Metabolism > Amino acid metabolism

Reactions:
  L-Leucine <=> 4-Methyl-2-oxopentanoate. L-Leucine + 2-Oxoglutarate <=> 4-Methyl-2-oxopentanoate + L-Glutamate (R01090, EC 2.6.1.42). Catalysed by branched-chain amino acid aminotransferase: HPELS_07565.
  Acetyl-CoA <=> Acetoacetyl-CoA. 2 Acetyl-CoA <=> CoA + Acetoacetyl-CoA (R00238, EC 2.3.1.9). Catalysed by acetyl-CoA C-acetyltransferase: HPELS_03040.
  (S)-3-Hydroxyisobutyrate <=> (S)-Methylmalonate semialdehyde. (S)-3-Hydroxyisobutyrate + NAD+ <=> (S)-Methylmalonate semialdehyde + NADH + H+ (R05066, EC 1.1.1.31). Catalysed by 3-hydroxyisobutyrate dehydrogenase: HPELS_03335.
  Acetoacetate <=> Acetoacetyl-CoA. Succinyl-CoA + Acetoacetate <=> Succinate + Acetoacetyl-CoA (R00410, EC 2.8.3.5). Catalysed by 3-oxoacid CoA-transferase subunit A: HPELS_03045; 3-oxoacid CoA-transferase subunit B: HPELS_03050.
  L-Valine <=> 3-Methyl-2-oxobutanoic acid. L-Valine + 2-Oxoglutarate <=> 3-Methyl-2-oxobutanoic acid + L-Glutamate (R01214, EC 2.6.1.42). Catalysed by branched-chain amino acid aminotransferase: HPELS_07565.
  L-Isoleucine <=> (S)-3-Methyl-2-oxopentanoic acid. L-Isoleucine + 2-Oxoglutarate <=> (S)-3-Methyl-2-oxopentanoic acid + L-Glutamate (R02199, EC 2.6.1.42). Catalysed by branched-chain amino acid aminotransferase: HPELS_07565.
